LPL_RA2 (Devlin-Moyer/macaw): Polyketide sugar unit biosynthesis
Organism: Lactiplantibacillus plantarum WCFS1
3 reactions and 3 genes.

- dTDP-6-deoxy-beta-L-talose <-> dTDP-L-rhamnose in the system. dTDP-6-deoxy-beta-L-talose 4-epimerase (EC 5.1.3.25), encoded by lp_1200 or lp_2105.
- NADPH + H+ + dTDP-3,4-dioxo-2,6-dideoxy-D-glucose <-> NADP+ + dTDP-4-oxo-2,6-dideoxy-D-allose in the system. dTDP-4-oxo-2,6-dideoxy-D-allose:NADP+ 3-oxidoreductase (EC 1.1.1.-), encoded by lp_2890.
- NADPH + H+ + dTDP-4-oxo-2-deoxy-alpha-D-pentos-2-ene <-> NADP+ + dTDP-4-oxo-2-deoxy-beta-L-xylose in the system. dTDP-4-oxo-2-deoxy-beta-L-xylose:NADP+ oxidoreductase (EC 1.1.1.-), encoded by lp_2890.